E. coli pyk5h (JBEI/jqmm): Citric Acid Cycle
Organism: Escherichia coli str. K-12 substr. MG1655
13 reactions and 25 genes.

reaction | equation | compartment | EC | gene rule | PMID
Aconitate hydratase | Citrate -> Isocitrate | cytosol | 4.2.1.3 | acnA or acnB | -
Isocitrate dehydrogenase (NADP) | Isocitrate + NADP+ -> 2 Oxoglutarate + CO2 + Nicotinamide adenine dinucleotide phosphate reduced | cytosol | 1.1.1.42 | icd | -
2-Oxogluterate dehydrogenase | 2 Oxoglutarate + CoA + NAD+ -> CO2 + Nicotinamide adenine dinucleotide reduced + Succinyl CoA | cytosol | 1.2.1.52, 1.2.4.2, 1.8.1.4 | lpd and sucA and sucB | -
Succinyl-CoA synthetase (ADP-forming) | ATP + CoA + Succinate <-> ADP + Phosphate + Succinyl CoA | cytosol | 6.2.1.5 | sucC and sucD | -
Citrate lyase | Citrate -> Acetate + Oxaloacetate | cytosol | 4.1.3.6 | citF and citE and citD | -
Citrate synthase | Acetyl CoA + H2O + Oxaloacetate -> Citrate + CoA + H | cytosol | 2.3.3.1, 2.3.3.16, 2.3.3.3 | gltA | -
Malate dehydrogenase | L Malate + NAD+ <-> H + Nicotinamide adenine dinucleotide reduced + Oxaloacetate | cytosol | 1.1.1.299, 1.1.1.37 | mdh | -
Fumarate reductase | Fumarate + Menaquinol 8 -> Menaquinone 8 + Succinate | cytosol | - | frdD and frdC and frdB and frdA | -
Malate dehydrogenase (menaquinone 8 as acceptor) | L Malate + Menaquinone 8 -> Menaquinol 8 + Oxaloacetate | cytosol | - | mqo | -
SUCD1i | FAD + Succinate -> FADH2 + Fumarate | cytosol | - | sdhC and sdhD and sdhA and sdhB | -
Fumarate reductase | 2 Demethylmenaquinol 8 + Fumarate -> 2 Demethylmenaquinone 8 + Succinate | cytosol | 1.3.99.1 | frdD and frdC and frdB and frdA | -
Fumarase | Fumarate + H2O -> L Malate | cytosol | 4.2.1.2 | fumA or fumB or fumC | -
Malate dehydrogenase (ubiquinone 8 as acceptor) | L Malate + Ubiquinone 8 -> Oxaloacetate + Ubiquinol 8 | cytosol | - | mqo | -